One subsystem of GCA_030296915.1 (dienerlab/2026_strain_course), a genome-scale metabolic model of an organism or community that the file does not name: 13 reactions and 3 genes.

- H2O + H+ + Adenosine => NH3 + Inosine in the cytosol. Adenosine aminohydrolase (EC 3.5.4.4), no gene assigned. KEGG R01560; MetaNetX MNXR95432.
- Phosphate + Inosine <=> Ribose 1-phosphate + HYXN in the cytosol. inosine:phosphate alpha-D-ribosyltransferase (EC 2.4.2.1), encoded by AP028031_1_2057 or AP028031_1_2486. KEGG R01863; MetaNetX MNXR103347.
- Phosphate + Deoxyinosine <=> HYXN + deoxyribose-1-phosphate in the cytosol. Deoxyinosine:orthophosphate ribosyltransferase (EC 2.4.2.2, 2.4.2.4), encoded by AP028031_1_203 or AP028031_1_2057 or AP028031_1_2486. KEGG R02748; MetaNetX MNXR103348.
- Phosphate + Deoxyguanosine <=> Guanine + deoxyribose-1-phosphate in the cytosol. Deoxyguanosine:orthophosphate ribosyltransferase (EC 2.4.2.2, 2.4.2.4), encoded by AP028031_1_203 or AP028031_1_2057 or AP028031_1_2486. KEGG R01969; MetaNetX MNXR103346.
- Phosphate + Guanosine <=> Ribose 1-phosphate + Guanine in the cytosol. guanosine:phosphate alpha-D-ribosyltransferase (EC 2.4.2.1), encoded by AP028031_1_2057 or AP028031_1_2486. KEGG R02147; MetaNetX MNXR103345.
- Phosphate + Adenosine <=> Ribose 1-phosphate + Adenine in the cytosol. Adenosine:phosphate alpha-D-ribosyltransferase (EC 2.4.2.1), encoded by AP028031_1_2057 or AP028031_1_2486. KEGG R01561; MetaNetX MNXR103343.
- Phosphate + Deoxyadenosine <=> Adenine + deoxyribose-1-phosphate in the cytosol. Deoxyadenosine:orthophosphate ribosyltransferase (EC 2.4.2.1), encoded by AP028031_1_2057 or AP028031_1_2486. KEGG R02557; MetaNetX MNXR103344.
- Phosphate + Deoxyuridine <=> Uracil + deoxyribose-1-phosphate in the cytosol. deoxyuridine:orthophosphate 2-deoxy-D-ribosyltransferase (EC 2.4.2.2, 2.4.2.4), encoded by AP028031_1_203 or AP028031_1_2057 or AP028031_1_2486. KEGG R02484; MetaNetX MNXR97818.
- Phosphate + Nebularine <=> Ribose 1-phosphate + Purine in the cytosol. purine-nucleoside:phosphate ribosyltransferase (EC 2.4.2.1), encoded by AP028031_1_2057 or AP028031_1_2486. KEGG R08368; MetaNetX MNXR103350.
- Phosphate + N-Ribosylnicotinamide => H+ + Ribose 1-phosphate + Nicotinamide in the cytosol. N-Ribosylnicotinamide:orthophosphate ribosyltransferase (EC 2.4.2.1), encoded by AP028031_1_2057 or AP028031_1_2486. KEGG R02294; MetaNetX MNXR103048.
- Phosphate + Nicotinate D-ribonucleoside => H+ + Ribose 1-phosphate + Niacin in the cytosol. Nicotinate D-ribonucleoside:orthophosphate ribosyltransferase (EC 2.4.2.1), encoded by AP028031_1_2057 or AP028031_1_2486. KEGG R02295; MetaNetX MNXR102011.
- Phosphate + Xanthosine => Ribose 1-phosphate + XAN in the cytosol. Xanthosine:orthophosphate ribosyltransferase (EC 2.4.2.1), encoded by AP028031_1_2057 or AP028031_1_2486. KEGG R02297; MetaNetX MNXR103349.
- H2O + H+ + Deoxyadenosine => NH3 + Deoxyinosine in the cytosol. Deoxyadenosine aminohydrolase (EC 3.5.4.4), no gene assigned. KEGG R02556; MetaNetX MNXR97076.

Subsystem: purine deoxyribonucleosides degradation I